One subsystem of BL (cumbof/muODE), a genome-scale metabolic model of an organism or community that the file does not name: 4 reactions and 2 genes.

reaction | equation | compartment | EC | gene rule | PMID
L-Glutamine amidohydrolase | H2O + L-Glutamine => L-Glutamate + NH3 | cytosol | 3.5.1.38, 3.5.1.2 | CP001095_1_829 | -
L-Asparagine amidohydrolase | H2O + L-Asparagine => NH3 + L-Aspartate | cytosol | 3.5.1.38, 3.5.1.2 | CP001095_1_829 | -
L-Aspartate ammonia-lyase | L-Aspartate => NH3 + Fumarate | cytosol | 3.5.1.38, 3.5.1.2 | CP001095_1_829 or CP001095_1_323 | -
D-Glutamine amidohydrolase | H2O + D-Glutamine => NH3 + D-Glutamate | cytosol | 3.5.1.38, 3.5.1.2 | CP001095_1_829 | -

Genes: CP001095_1_829, CP001095_1_323

Subsystem: L-asparagine degradation I